Glycolysis / Gluconeogenesis - Hydrogenobaculum sp. HO
KEGG pathway hho00010
Organism: Hydrogenobaculum sp. HO (Prokaryotes > Bacteria > Aquificota > Hydrogenobaculum)
Projected from a reference pathway through KEGG orthologs, so not all of it need apply to this organism.
Class: Metabolism > Carbohydrate metabolism

Glycolysis is the process of converting glucose into pyruvate and generating small amounts of ATP (energy) and NADH (reducing power). It is a central pathway that produces important precursor metabolites: six-carbon compounds of glucose-6P and fructose-6P and three-carbon compounds of glycerone-P, glyceraldehyde-3P, glycerate-3P, phosphoenolpyruvate, and pyruvate. Acetyl-CoA, another important precursor metabolite, is produced by oxidative decarboxylation of pyruvate. When the enzyme genes of this pathway are examined in completely sequenced genomes, the reaction steps of three-carbon compounds from glycerone-P to pyruvate form a conserved core module, which is found in almost all organisms and which sometimes contains operon structures in bacterial genomes. Gluconeogenesis is a synthesis pathway of glucose from noncarbohydrate precursors. It is essentially a reversal of glycolysis with minor variations of alternative paths.

Glycolysis, core module involving three-carbon compounds (module M00002, complete in this genome):
Step 1: Glycerone phosphate <=> D-Glyceraldehyde 3-phosphate. D-Glyceraldehyde 3-phosphate <=> Glycerone phosphate (R01015, EC 5.3.1.1). Catalysed by triosephosphate isomerase (TIM): HydHO_1340.
Step 2: D-Glyceraldehyde 3-phosphate <=> 3-Phospho-D-glyceroyl phosphate. D-Glyceraldehyde 3-phosphate + Orthophosphate + NAD+ <=> 3-Phospho-D-glyceroyl phosphate + NADH + H+ (R01061, EC 1.2.1.12). Catalysed by glyceraldehyde 3-phosphate dehydrogenase (phosphorylating): HydHO_0461.
Step 3: 3-Phospho-D-glyceroyl phosphate <=> 3-Phospho-D-glycerate. ATP + 3-Phospho-D-glycerate <=> ADP + 3-Phospho-D-glyceroyl phosphate (R01512, EC 2.7.2.3). Catalysed by phosphoglycerate kinase: HydHO_0735.
Step 4: 3-Phospho-D-glycerate <=> 2-Phospho-D-glycerate. 2-Phospho-D-glycerate <=> 3-Phospho-D-glycerate (R01518, EC 5.4.2.11). Catalysed by 2,3-bisphosphoglycerate-dependent phosphoglycerate mutase: HydHO_1492.
Step 5: 2-Phospho-D-glycerate <=> Phosphoenolpyruvate. 2-Phospho-D-glycerate <=> Phosphoenolpyruvate + H2O (R00658, EC 4.2.1.11). Catalysed by enolase 1/2/3: HydHO_1243.
Step 6: Phosphoenolpyruvate => Pyruvate. ATP + Pyruvate <=> ADP + Phosphoenolpyruvate (R00200, EC 2.7.1.40). Catalysed by pyruvate kinase: HydHO_0568.

Glycolysis (Embden-Meyerhof pathway), glucose => pyruvate (module M00001, partly present):
Step 1: alpha-D-Glucose => alpha-D-Glucose 6-phosphate. ATP + alpha-D-Glucose <=> ADP + alpha-D-Glucose 6-phosphate (R01786, EC 2.7.1.2). Catalysed by glucokinase: HydHO_1402.
Step 2: alpha-D-Glucose 6-phosphate <=> D-Fructose 6-phosphate (R13199, EC 5.3.1.9). Catalysed by glucose/mannose-6-phosphate isomerase: HydHO_0167.
Step 3: D-Fructose 6-phosphate => D-Fructose 1,6-bisphosphate. Reaction R00756 or R05805. No gene is listed for this step.
Step 4: D-Fructose 1,6-bisphosphate <=> Glycerone phosphate + D-Glyceraldehyde 3-phosphate (R01068, EC 4.1.2.13). Catalysed by fructose 1,6-bisphosphate aldolase/phosphatase: HydHO_0599; fructose-bisphosphate aldolase / 6-deoxy-5-ketofructose 1-phosphate synthase: HydHO_0183; fructose-bisphosphate aldolase / 2-amino-3,7-dideoxy-D-threo-hept-6-ulosonate synthase: HydHO_1566.
Step 5: Glycerone phosphate <=> D-Glyceraldehyde 3-phosphate. Reaction R01015 (HydHO_1340), as in step 1 of module M00002.
Step 6: D-Glyceraldehyde 3-phosphate <=> 3-Phospho-D-glyceroyl phosphate. Reaction R01061 (HydHO_0461), as in step 2 of module M00002.
Step 7: 3-Phospho-D-glyceroyl phosphate <=> 3-Phospho-D-glycerate. Reaction R01512 (HydHO_0735), as in step 3 of module M00002.
Step 8: 3-Phospho-D-glycerate <=> 2-Phospho-D-glycerate. Reaction R01518 (HydHO_1492), as in step 4 of module M00002.
Step 9: 2-Phospho-D-glycerate <=> Phosphoenolpyruvate. Reaction R00658 (HydHO_1243), as in step 5 of module M00002.
Step 10: Phosphoenolpyruvate => Pyruvate. Reaction R00200 (HydHO_0568), as in step 6 of module M00002.

Further reactions:
  D-Fructose 1,6-bisphosphate => D-Fructose 6-phosphate. D-Fructose 1,6-bisphosphate + H2O <=> D-Fructose 6-phosphate + Orthophosphate (R00762, EC 3.1.3.11). Catalysed by fructose 1,6-bisphosphate aldolase/phosphatase: HydHO_0599.
  Pyruvate <=> Acetyl-CoA. 2 Reduced ferredoxin + Acetyl-CoA + CO2 + 2 H+ <=> 2 Oxidized ferredoxin + Pyruvate + CoA (R01196, EC 1.2.7.1, 1.2.7.11). Catalysed by pyruvate ferredoxin oxidoreductase alpha subunit: HydHO_1613, HydHO_0044; pyruvate ferredoxin oxidoreductase beta subunit: HydHO_1614, HydHO_0043; pyruvate ferredoxin oxidoreductase delta subunit: HydHO_0041, HydHO_1054; pyruvate ferredoxin oxidoreductase gamma subunit: HydHO_0042, HydHO_1615; 2-oxoglutarate/2-oxoacid ferredoxin oxidoreductase subunit alpha: HydHO_1417, HydHO_0083; 2-oxoglutarate/2-oxoacid ferredoxin oxidoreductase subunit beta: HydHO_0525, HydHO_1418.
  Enzyme N6-(dihydrolipoyl)lysine <=> Enzyme N6-(lipoyl)lysine. Enzyme N6-(dihydrolipoyl)lysine + NAD+ <=> Enzyme N6-(lipoyl)lysine + NADH + H+ (R07618, EC 1.8.1.4). Catalysed by dihydrolipoyl dehydrogenase: HydHO_0328, HydHO_1229.
  beta-D-Glucose => beta-D-Glucose 6-phosphate. ATP + beta-D-Glucose <=> ADP + beta-D-Glucose 6-phosphate (R01600, EC 2.7.1.2). Catalysed by glucokinase: HydHO_1402.
  alpha-D-Glucose 6-phosphate <=> beta-D-Glucose 6-phosphate (R02739, EC 5.3.1.9). Catalysed by glucose/mannose-6-phosphate isomerase: HydHO_0167.
  alpha-D-Glucose 6-phosphate <=> beta-D-Fructose 6-phosphate (R02740, EC 5.3.1.9). Catalysed by glucose/mannose-6-phosphate isomerase: HydHO_0167.
  Pyruvate <=> Phosphoenolpyruvate. ATP + Pyruvate + H2O <=> AMP + Phosphoenolpyruvate + Orthophosphate (R00199, EC 2.7.9.2). Catalysed by pyruvate, water dikinase: HydHO_1563.
  Acetate => Acetyl-CoA. ATP + Acetate + CoA <=> AMP + Diphosphate + Acetyl-CoA (R00235, EC 6.2.1.1). Catalysed by acetyl-CoA synthetase: HydHO_0090.

Compounds on the reference map, across all species:
Pyruvate; Acetyl-CoA; D-Glucose; Acetate; Oxaloacetate; Thiamin diphosphate; Phosphoenolpyruvate; Acetaldehyde; D-Fructose 6-phosphate; D-Glucose 1-phosphate; Glycerone phosphate; D-Glyceraldehyde 3-phosphate; (S)-Lactate; 3-Phospho-D-glycerate; beta-D-Glucose; 3-Phospho-D-glyceroyl phosphate; alpha-D-Glucose; D-Fructose 1,6-bisphosphate; Ethanol; 2-Phospho-D-glycerate; alpha-D-Glucose 6-phosphate; 2,3-Bisphospho-D-glycerate; beta-D-Glucose 6-phosphate; Salicin; 2-(alpha-Hydroxyethyl)thiamine diphosphate; Arbutin; Arbutin 6-phosphate; Salicin 6-phosphate; Enzyme N6-(lipoyl)lysine; Enzyme N6-(dihydrolipoyl)lysine; [Dihydrolipoyllysine-residue acetyltransferase] S-acetyldihydrolipoyllysine

Modules complete in this genome:
  Glycolysis, core module involving three-carbon compounds (M00002)
  Pyruvate oxidation, pyruvate => acetyl-CoA (M00307)

Related pathways:
  Citrate cycle (TCA cycle); Pentose phosphate pathway; Starch and sucrose metabolism; Pyruvate metabolism; Propanoate metabolism; Carbon fixation by Calvin cycle
